A KEGG organism pathway
Organism: Arthrobacter sp. 'calajunan' LS16 (Prokaryotes > Bacteria > Actinomycetota > Arthrobacter)
Genes are placed on KEGG's reference pathway by orthology. The organism may not use every step.
Only part of this genome's gene assignments is listed here.

## Genes
* AFL94_03110: isocitrate dehydrogenase [K00031; EC 1.1.1.42]
* AFL94_08095: acyl-CoA dehydrogenase [K00232; EC 1.3.3.6]
* AFL94_09990: ABC transporter substrate-binding protein [K00273; EC 1.4.3.3]
* AFL94_04825: alanine--glyoxylate aminotransferase [K00830; EC 2.6.1.44, 2.6.1.45, 2.6.1.51]
* AFL94_03710: long-chain fatty acid--CoA ligase [K01897; EC 6.2.1.3]
* AFL94_05685: long-chain fatty acid--CoA ligase [K01897; EC 6.2.1.3]
* AFL94_09890: hypothetical protein [K01897; EC 6.2.1.3]
* AFL94_14525: long-chain fatty acid--CoA ligase [K01897; EC 6.2.1.3]
* AFL94_14825: AMP-dependent synthetase [K01897; EC 6.2.1.3]
* AFL94_11220: hypothetical protein [K03426; EC 3.6.1.22]
* AFL94_03095: catalase [K03781; EC 1.11.1.6]
* AFL94_10025: superoxide dismutase [K04564; EC 1.15.1.1]

Name of this pathway: Peroxisome - Arthrobacter sp. 'calajunan' LS16
KEGG pathway arl04146
Class: Cellular Processes > Transport and catabolism
